# Nicotinate and nicotinamide metabolism - Paenarthrobacter sp. YJN-5
KEGG pathway payj00760
Organism: Paenarthrobacter sp. YJN-5 (Prokaryotes > Bacteria > Actinomycetota > Paenarthrobacter)
Genes are placed on KEGG's reference pathway by orthology. The organism may not use every step.
Only part of this genome's gene assignments is listed here.
Class: Metabolism > Metabolism of cofactors and vitamins

Nicotine degradation, pyridine pathway, nicotine => 2,6-dihydroxypyridine/succinate semialdehyde (module M00810, complete in this genome)
(1) Nicotine => (S)-6-Hydroxynicotine. Nicotine + Acceptor + H2O <=> (S)-6-Hydroxynicotine + Reduced acceptor (R02860, EC 1.5.99.4). Catalysed by nicotine dehydrogenase subunit C: HMI59_00895.
(2) (S)-6-Hydroxynicotine => 5-(6-Hydroxypyridin-3-yl)-1-methyl-3,4-dihydro-2H-pyrrol-1-ium. (S)-6-Hydroxynicotine + Oxygen <=> 5-(6-Hydroxypyridin-3-yl)-1-methyl-3,4-dihydro-2H-pyrrol-1-ium + Hydrogen peroxide (R13642). Catalysed by (S)-6-hydroxynicotine oxidase: HMI59_00900.
(3) New starting compound: (R)-Nicotine => (R)-6-Hydroxynicotine. (R)-Nicotine + Acceptor + H2O <=> (R)-6-Hydroxynicotine + Reduced acceptor (R07946, EC 1.5.99.4). Catalysed by nicotine dehydrogenase subunit C: HMI59_00895.
(4) (R)-6-Hydroxynicotine => 5-(6-Hydroxypyridin-3-yl)-1-methyl-3,4-dihydro-2H-pyrrol-1-ium. Reaction R13644.
(5) 5-(6-Hydroxypyridin-3-yl)-1-methyl-3,4-dihydro-2H-pyrrol-1-ium => 6-Hydroxypseudooxynicotine. 5-(6-Hydroxypyridin-3-yl)-1-methyl-3,4-dihydro-2H-pyrrol-1-ium + H2O <=> 6-Hydroxypseudooxynicotine (R13643). Non-enzymatic.
(6) 6-Hydroxypseudooxynicotine => 2,6-Dihydroxypseudooxynicotine. 6-Hydroxypseudooxynicotine + Acceptor + H2O <=> 2,6-Dihydroxypseudooxynicotine + Reduced acceptor (R07514, EC 1.5.99.14). Catalysed by 6-hydroxypseudooxynicotine dehydrogenase subunit beta: HMI59_00915.
(7) 2,6-Dihydroxypseudooxynicotine => 2,6-Dihydroxypyridine + 4-Methylaminobutyrate. 2,6-Dihydroxypseudooxynicotine + H2O <=> 2,6-Dihydroxypyridine + 4-Methylaminobutyrate (R07515, EC 3.7.1.19). Catalysed by 2,6-dihydroxypseudooxynicotine hydrolase: HMI59_00940.
(8) 4-Methylaminobutyrate => Succinate semialdehyde. 4-Methylaminobutyrate + Oxygen + H2O <=> Succinate semialdehyde + Methylamine + Hydrogen peroxide (R10101, EC 1.5.3.21). Catalysed by 4-methylaminobutanoate oxidase (methylamine-forming): HMI59_01055.

NAD biosynthesis, aspartate => quinolinate => NAD (module M00115, partly present)
(1) L-Aspartate => Iminoaspartate. L-Aspartate + Oxygen <=> Iminoaspartate + Hydrogen peroxide (R00481, EC 1.4.3.16). Catalysed by L-aspartate oxidase: nadB (HMI59_08400).
(2) Iminoaspartate => Quinolinate. Quinolinate + 2 H2O + Orthophosphate <=> Iminoaspartate + Glycerone phosphate (R04292, EC 2.5.1.72). Catalysed by quinolinate synthase: nadA (HMI59_08395).
(3) Quinolinate => Nicotinate D-ribonucleotide. Nicotinate D-ribonucleotide + Diphosphate + CO2 <=> Quinolinate + 5-Phospho-alpha-D-ribose 1-diphosphate (R03348, EC 2.4.2.19). Catalysed by nicotinate-nucleotide pyrophosphorylase (carboxylating): HMI59_08405.
(4) Nicotinate D-ribonucleotide <=> Deamino-NAD+. Reaction R03005.
(5) Deamino-NAD+ => NAD+. ATP + Deamino-NAD+ + Ammonia <=> AMP + Diphosphate + NAD+ (R00189, EC 6.3.1.5). Catalysed by NAD+ synthase: nadE (HMI59_18660).

Further reactions
* Nicotinate D-ribonucleotide => Nicotinate D-ribonucleoside. Nicotinate D-ribonucleotide + H2O <=> Nicotinate D-ribonucleoside + Orthophosphate (R03346, EC 3.1.3.5). Catalysed by 5'-nucleotidase: HMI59_17475.
* Deamino-NAD+ => Nicotinate D-ribonucleotide. Deamino-NAD+ + H2O <=> AMP + Nicotinate D-ribonucleotide (R03004, EC 3.6.1.22). Catalysed by NAD+ diphosphatase: nudC (HMI59_07120).
* NAD+ => Nicotinamide D-ribonucleotide. NAD+ + H2O <=> AMP + Nicotinamide D-ribonucleotide (R00103, EC 3.6.1.22). Catalysed by NAD+ diphosphatase: nudC.
* NAD+ <=> NADP+. NADPH + NAD+ + H+ <=> NADP+ + NADH + H+ (R13176, EC 7.1.1.1). Catalysed by proton-translocating NAD(P)+ transhydrogenase subunit beta: HMI59_01365.
* Nicotinamide D-ribonucleotide => Nicotinamide-beta-riboside. Nicotinamide D-ribonucleotide + H2O <=> Nicotinamide-beta-riboside + Orthophosphate (R02323, EC 3.1.3.5). Catalysed by 5'-nucleotidase: HMI59_17475.

Modules complete in this genome
* Nicotine degradation, pyridine pathway, nicotine => 2,6-dihydroxypyridine/succinate semialdehyde (M00810)
